Biosynthesis of secondary metabolites - Azotobacter chroococcum (part 1 of 3)
KEGG pathway acx01110
Organism: Azotobacter chroococcum (Prokaryotes > Bacteria > other Gammaproteobacteria > Azotobacter)
Genes are placed on KEGG's reference pathway by orthology. The organism may not use every step.
Class: Pathway map

## Valine/isoleucine biosynthesis, pyruvate => valine / 2-oxobutanoate => isoleucine (module M00019, complete in this genome)
(1) Pyruvate <=> (S)-2-Acetolactate. (S)-2-Acetolactate + CO2 <=> 2 Pyruvate (R00226, EC 2.2.1.6). Catalysed by acetolactate synthase I/II/III large subunit: ilvI (Achr_8160); acetolactate synthase I/III small subunit: ilvH (Achr_8170).
(2) (S)-2-Acetolactate <=> 3-Hydroxy-3-methyl-2-oxobutanoic acid (R05071, EC 1.1.1.86). Catalysed by ketol-acid reductoisomerase: ilvC (Achr_8180).
(3) 3-Hydroxy-3-methyl-2-oxobutanoic acid <=> (R)-2,3-Dihydroxy-3-methylbutanoate. (R)-2,3-Dihydroxy-3-methylbutanoate + NADP+ <=> 3-Hydroxy-3-methyl-2-oxobutanoic acid + NADPH + H+ (R04440, EC 1.1.1.86). Catalysed by ketol-acid reductoisomerase: ilvC.
  Alternative to steps 2-3: (S)-2-Acetolactate => (R)-2,3-Dihydroxy-3-methylbutanoate. (R)-2,3-Dihydroxy-3-methylbutanoate + NADP+ <=> (S)-2-Acetolactate + NADPH + H+ (R04439, EC 1.1.1.86). Catalysed by ketol-acid reductoisomerase: ilvC.
(4) (R)-2,3-Dihydroxy-3-methylbutanoate <=> 3-Methyl-2-oxobutanoic acid. (R)-2,3-Dihydroxy-3-methylbutanoate <=> 3-Methyl-2-oxobutanoic acid + H2O (R04441, EC 4.2.1.9). Catalysed by dihydroxy-acid dehydratase: ilvD (Achr_4040).
(5) 3-Methyl-2-oxobutanoic acid <=> L-Valine. L-Valine + 2-Oxoglutarate <=> 3-Methyl-2-oxobutanoic acid + L-Glutamate (R01214, EC 2.6.1.42). Catalysed by branched-chain amino acid aminotransferase: ilvE (Achr_6890).
(6) New starting compound: 2-Oxobutanoate <=> (S)-2-Aceto-2-hydroxybutanoate. Pyruvate + 2-Oxobutanoate <=> (S)-2-Aceto-2-hydroxybutanoate + CO2 (R08648, EC 2.2.1.6). Catalysed by acetolactate synthase I/II/III large subunit: ilvI; acetolactate synthase I/III small subunit: ilvH.
(7) (S)-2-Aceto-2-hydroxybutanoate <=> (R)-3-Hydroxy-3-methyl-2-oxopentanoate (R05069, EC 1.1.1.86). Catalysed by ketol-acid reductoisomerase: ilvC.
(8) (R)-3-Hydroxy-3-methyl-2-oxopentanoate <=> (R)-2,3-Dihydroxy-3-methylpentanoate. (R)-2,3-Dihydroxy-3-methylpentanoate + NADP+ <=> (R)-3-Hydroxy-3-methyl-2-oxopentanoate + NADPH + H+ (R05068, EC 1.1.1.86). Catalysed by ketol-acid reductoisomerase: ilvC.
(9) (R)-2,3-Dihydroxy-3-methylpentanoate <=> (S)-3-Methyl-2-oxopentanoic acid. (R)-2,3-Dihydroxy-3-methylpentanoate <=> (S)-3-Methyl-2-oxopentanoic acid + H2O (R05070, EC 4.2.1.9). Catalysed by dihydroxy-acid dehydratase: ilvD.
(10) (S)-3-Methyl-2-oxopentanoic acid <=> L-Isoleucine. L-Isoleucine + 2-Oxoglutarate <=> (S)-3-Methyl-2-oxopentanoic acid + L-Glutamate (R02199, EC 2.6.1.42). Catalysed by branched-chain amino acid aminotransferase: ilvE.

## Heme biosynthesis, plants and bacteria, glutamate => heme (module M00121, complete in this genome)
(1) L-Glutamate <=> L-Glutamyl-tRNA(Glu). tRNA(Glu) + L-Glutamate + ATP <=> L-Glutamyl-tRNA(Glu) + Diphosphate + AMP (R05578, EC 6.1.1.17). Catalysed by glutamyl-tRNA synthetase: gltX (Achr_24800).
(2) L-Glutamyl-tRNA(Glu) <=> (S)-4-Amino-5-oxopentanoate. L-Glutamyl-tRNA(Glu) + NADPH + H+ <=> (S)-4-Amino-5-oxopentanoate + tRNA(Glu) + NADP+ (R04109, EC 1.2.1.70). Catalysed by glutamyl-tRNA reductase: hemA (Achr_9000).
(3) (S)-4-Amino-5-oxopentanoate <=> 5-Aminolevulinate. 5-Aminolevulinate <=> (S)-4-Amino-5-oxopentanoate (R02272, EC 5.4.3.8). Catalysed by glutamate-1-semialdehyde 2,1-aminomutase: hemL (Achr_32480).
(4) 5-Aminolevulinate <=> Porphobilinogen. 2 5-Aminolevulinate <=> Porphobilinogen + 2 H2O (R00036, EC 4.2.1.24). Catalysed by porphobilinogen synthase: hemB (Achr_36810).
(5) Porphobilinogen <=> Hydroxymethylbilane. 4 Porphobilinogen + H2O <=> Hydroxymethylbilane + 4 Ammonia (R00084, EC 2.5.1.61). Catalysed by hydroxymethylbilane synthase: hemC (Achr_36950).
(6) Hydroxymethylbilane <=> Uroporphyrinogen III. Hydroxymethylbilane <=> Uroporphyrinogen III + H2O (R03165, EC 4.2.1.75). Catalysed by uroporphyrinogen-III synthase: hemD (Achr_36940).
(7) Uroporphyrinogen III <=> Coproporphyrinogen III. Uroporphyrinogen III <=> Coproporphyrinogen III + 4 CO2 (R03197, EC 4.1.1.37). Catalysed by uroporphyrinogen decarboxylase: hemE (Achr_6700).
(8) Coproporphyrinogen III <=> Protoporphyrinogen IX. Coproporphyrinogen III + Oxygen <=> Protoporphyrinogen IX + 2 CO2 + 2 H2O (R03220, EC 1.3.3.3). Catalysed by coproporphyrinogen III oxidase: hemF (Achr_1030). Alternatively: Coproporphyrinogen III + 2 S-Adenosyl-L-methionine <=> Protoporphyrinogen IX + 2 CO2 + 2 L-Methionine + 2 5'-Deoxyadenosine (R06895, EC 1.3.98.3). Catalysed by oxygen-independent coproporphyrinogen III oxidase: hemN (Achr_25010).
(9) Protoporphyrinogen IX => Protoporphyrin. Protoporphyrinogen IX + 3 Acceptor <=> Protoporphyrin + 3 Reduced acceptor (R12605, EC 1.3.99.-). Catalysed by protoporphyrinogen IX oxidase: Achr_31050, Achr_5460.
(10) Protoporphyrin <=> Heme. Protoporphyrin + Fe2+ <=> Heme + 2 H+ (R00310, EC 4.98.1.1). Catalysed by protoporphyrin/coproporphyrin ferrochelatase: hemH (Achr_9100).

## Riboflavin biosynthesis, plants and bacteria, GTP => riboflavin/FMN/FAD (module M00125, complete in this genome)
(1) GTP <=> 2,5-Diamino-6-(5-phospho-D-ribosylamino)pyrimidin-4(3H)-one. GTP + 4 H2O <=> Formate + 2,5-Diamino-6-(5-phospho-D-ribosylamino)pyrimidin-4(3H)-one + 2 Orthophosphate (R00425, EC 3.5.4.25). Catalysed by GTP cyclohydrolase II: ribA (Achr_34450); 3,4-dihydroxy 2-butanone 4-phosphate synthase / GTP cyclohydrolase II: ribB (Achr_34520).
(2) 2,5-Diamino-6-(5-phospho-D-ribosylamino)pyrimidin-4(3H)-one <=> 5-Amino-6-(5'-phosphoribosylamino)uracil. 2,5-Diamino-6-(5-phospho-D-ribosylamino)pyrimidin-4(3H)-one + H2O <=> 5-Amino-6-(5'-phosphoribosylamino)uracil + Ammonia (R03459, EC 3.5.4.26). Catalysed by diaminohydroxyphosphoribosylaminopyrimidine deaminase / 5-amino-6-(5-phosphoribosylamino)uracil reductase: ribD (Achr_34550).
(3) 5-Amino-6-(5'-phosphoribosylamino)uracil <=> 5-Amino-6-(5'-phospho-D-ribitylamino)uracil. 5-Amino-6-(5'-phospho-D-ribitylamino)uracil + NADP+ <=> 5-Amino-6-(5'-phosphoribosylamino)uracil + NADPH + H+ (R03458, EC 1.1.1.193). Catalysed by diaminohydroxyphosphoribosylaminopyrimidine deaminase / 5-amino-6-(5-phosphoribosylamino)uracil reductase: ribD.
(4) 5-Amino-6-(5'-phospho-D-ribitylamino)uracil <=> 5-Amino-6-(1-D-ribitylamino)uracil. 5-Amino-6-(5'-phospho-D-ribitylamino)uracil + H2O <=> 5-Amino-6-(1-D-ribitylamino)uracil + Orthophosphate (R07280, EC 3.1.3.104). Catalysed by FMN hydrolase / 5-amino-6-(5-phospho-D-ribitylamino)uracil phosphatase: Achr_37070.
(5) New starting compound: D-Ribulose 5-phosphate <=> L-3,4-Dihydroxybutan-2-one 4-phosphate. D-Ribulose 5-phosphate <=> L-3,4-Dihydroxybutan-2-one 4-phosphate + Formate (R07281, EC 4.1.99.12). Catalysed by 3,4-dihydroxy 2-butanone 4-phosphate synthase / GTP cyclohydrolase II: ribB.
(6) 5-Amino-6-(1-D-ribitylamino)uracil + L-3,4-Dihydroxybutan-2-one 4-phosphate <=> 6,7-Dimethyl-8-(D-ribityl)lumazine. 5-Amino-6-(1-D-ribitylamino)uracil + L-3,4-Dihydroxybutan-2-one 4-phosphate <=> 6,7-Dimethyl-8-(D-ribityl)lumazine + 2 H2O + Orthophosphate (R04457, EC 2.5.1.78). Catalysed by 6,7-dimethyl-8-ribityllumazine synthase: ribH (Achr_34510).
(7) 6,7-Dimethyl-8-(D-ribityl)lumazine <=> Riboflavin. 2 6,7-Dimethyl-8-(D-ribityl)lumazine <=> Riboflavin + 5-Amino-6-(1-D-ribitylamino)uracil (R00066, EC 2.5.1.9). Catalysed by riboflavin synthase: ribE (Achr_34530).
(8) Riboflavin <=> FMN. ATP + Riboflavin <=> ADP + FMN (R00549, EC 2.7.1.26). Catalysed by riboflavin kinase / FMN adenylyltransferase: ribF (Achr_9680).
(9) FMN <=> FAD. ATP + FMN <=> Diphosphate + FAD (R00161, EC 2.7.7.2). Catalysed by riboflavin kinase / FMN adenylyltransferase: ribF.

## Histidine biosynthesis, PRPP => histidine (module M00026, complete in this genome)
(1) 5-Phospho-alpha-D-ribose 1-diphosphate <=> 1-(5-Phospho-D-ribosyl)-ATP. 1-(5-Phospho-D-ribosyl)-ATP + Diphosphate <=> ATP + 5-Phospho-alpha-D-ribose 1-diphosphate (R01071, EC 2.4.2.17). Catalysed by ATP phosphoribosyltransferase: hisG (Achr_29760); ATP phosphoribosyltransferase regulatory subunit: hisZ (Achr_33610).
(2) 1-(5-Phospho-D-ribosyl)-ATP <=> Phosphoribosyl-AMP. 1-(5-Phospho-D-ribosyl)-ATP + H2O <=> Phosphoribosyl-AMP + Diphosphate (R04035, EC 3.6.1.31). Catalysed by phosphoribosyl-ATP pyrophosphohydrolase: hisE (Achr_6440).
(3) Phosphoribosyl-AMP <=> 5-(5-Phospho-D-ribosylaminoformimino)-1-(5-phosphoribosyl)-imidazole-4-carboxamide. Phosphoribosyl-AMP + H2O <=> 5-(5-Phospho-D-ribosylaminoformimino)-1-(5-phosphoribosyl)-imidazole-4-carboxamide (R04037, EC 3.5.4.19). Catalysed by phosphoribosyl-AMP cyclohydrolase: hisI (Achr_6450).
(4) 5-(5-Phospho-D-ribosylaminoformimino)-1-(5-phosphoribosyl)-imidazole-4-carboxamide <=> N-(5'-Phospho-D-1'-ribulosylformimino)-5-amino-1-(5''-phospho-D-ribosyl)-4-imidazolecarboxamide (R04640, EC 5.3.1.16). Catalysed by phosphoribosylformimino-5-aminoimidazole carboxamide ribotide isomerase: hisA (Achr_36470).
(5) N-(5'-Phospho-D-1'-ribulosylformimino)-5-amino-1-(5''-phospho-D-ribosyl)-4-imidazolecarboxamide <=> D-erythro-1-(Imidazol-4-yl)glycerol 3-phosphate. N-(5'-Phospho-D-1'-ribulosylformimino)-5-amino-1-(5''-phospho-D-ribosyl)-4-imidazolecarboxamide + L-Glutamine <=> D-erythro-1-(Imidazol-4-yl)glycerol 3-phosphate + 1-(5'-Phosphoribosyl)-5-amino-4-imidazolecarboxamide + L-Glutamate (R04558, EC 4.3.2.10). Catalysed by imidazole glycerol-phosphate synthase subunit HisF: hisF (Achr_36460); imidazole glycerol-phosphate synthase subunit HisH: hisH (Achr_36480).
(6) D-erythro-1-(Imidazol-4-yl)glycerol 3-phosphate <=> 3-(Imidazol-4-yl)-2-oxopropyl phosphate. D-erythro-1-(Imidazol-4-yl)glycerol 3-phosphate <=> 3-(Imidazol-4-yl)-2-oxopropyl phosphate + H2O (R03457, EC 4.2.1.19). Catalysed by imidazoleglycerol-phosphate dehydratase: hisB (Achr_36490).
(7) 3-(Imidazol-4-yl)-2-oxopropyl phosphate <=> L-Histidinol phosphate. L-Histidinol phosphate + 2-Oxoglutarate <=> 3-(Imidazol-4-yl)-2-oxopropyl phosphate + L-Glutamate (R03243, EC 2.6.1.9). Catalysed by histidinol-phosphate aminotransferase: hisC2 (Achr_26950), hisC (Achr_29740).
(8) L-Histidinol phosphate <=> L-Histidinol. Reaction R03013. No gene is listed for this step.
(9) L-Histidinol <=> L-Histidinal. L-Histidinol + NAD+ <=> L-Histidinal + NADH + H+ (R03012, EC 1.1.1.23). Catalysed by histidinol dehydrogenase: hisD (Achr_29750).
(10) L-Histidinal <=> L-Histidine. L-Histidinal + H2O + NAD+ <=> L-Histidine + NADH + H+ (R01163, EC 1.1.1.23). Catalysed by histidinol dehydrogenase: hisD.

## Ubiquinone biosynthesis, prokaryotes, chorismate (+ polyprenyl-PP) => ubiquinol (module M00117, complete in this genome)
(1) Chorismate <=> 4-Hydroxybenzoate. 4-Hydroxybenzoate + Pyruvate <=> Chorismate (R01302, EC 4.1.3.40). Catalysed by chorismate lyase: ubiC (Achr_3610).
(2) 4-Hydroxybenzoate + all-trans-Polyprenyl diphosphate <=> 4-Hydroxy-3-polyprenylbenzoate. all-trans-Polyprenyl diphosphate + 4-Hydroxybenzoate <=> 4-Hydroxy-3-polyprenylbenzoate + Diphosphate (R05000, EC 2.5.1.39). Catalysed by 4-hydroxybenzoate polyprenyltransferase: ubiA (Achr_3600).
(3) 4-Hydroxy-3-polyprenylbenzoate <=> 2-Polyprenylphenol. 2-Polyprenylphenol + CO2 <=> 4-Hydroxy-3-polyprenylbenzoate (R04985, EC 4.1.1.98). Catalysed by 4-hydroxy-3-polyprenylbenzoate decarboxylase: ubiD (Achr_36750); flavin prenyltransferase: Achr_18790, ubiX (Achr_33190).
(4) 2-Polyprenylphenol <=> 2-Polyprenyl-6-hydroxyphenol. 2-Polyprenylphenol + NADPH + H+ + Oxygen <=> 2-Polyprenyl-6-hydroxyphenol + NADP+ + H2O (R08768, EC 1.14.13.240). Catalysed by 2-polyprenylphenol 6-hydroxylase: ubiF (Achr_36650).
(5) 2-Polyprenyl-6-hydroxyphenol <=> 2-Polyprenyl-6-methoxyphenol. 2-Polyprenyl-6-hydroxyphenol + S-Adenosyl-L-methionine <=> 2-Polyprenyl-6-methoxyphenol + S-Adenosyl-L-homocysteine (R08769, EC 2.1.1.222). Catalysed by 2-polyprenyl-6-hydroxyphenyl methylase / 3-demethylubiquinone-9 3-methyltransferase: ubiG (Achr_27010).
(6) 2-Polyprenyl-6-methoxyphenol <=> 2-Methoxy-6-all-trans-polyprenyl-1,4-benzoquinol. 2-Polyprenyl-6-methoxyphenol + Oxygen <=> 2-Methoxy-6-all-trans-polyprenyl-1,4-benzoquinol + H2O (R12658, EC 1.14.13.-). Catalysed by 2-octaprenyl-6-methoxyphenol hydroxylase: ubiH (Achr_36660).
(7) 2-Methoxy-6-all-trans-polyprenyl-1,4-benzoquinol <=> 5-Methoxy-2-methyl-3-(all-trans-polyprenyl)benzene-1,4-diol. S-Adenosyl-L-methionine + 2-Methoxy-6-all-trans-polyprenyl-1,4-benzoquinol <=> S-Adenosyl-L-homocysteine + 5-Methoxy-2-methyl-3-(all-trans-polyprenyl)benzene-1,4-diol (R09737, EC 2.1.1.201). Catalysed by demethylmenaquinone methyltransferase / 2-methoxy-6-polyprenyl-1,4-benzoquinol methylase: ubiE (Achr_6480).
(8) 5-Methoxy-2-methyl-3-(all-trans-polyprenyl)benzene-1,4-diol <=> 3-Demethylubiquinol. 5-Methoxy-2-methyl-3-(all-trans-polyprenyl)benzene-1,4-diol + Reduced acceptor + Oxygen <=> 3-Demethylubiquinol + Acceptor + H2O (R12067, EC 1.14.99.60). Catalysed by 3-demethoxyubiquinol 3-hydroxylase: coq7 (Achr_5440).
(9) 3-Demethylubiquinol <=> Ubiquinol. S-Adenosyl-L-methionine + 3-Demethylubiquinol <=> S-Adenosyl-L-homocysteine + Ubiquinol (R12657, EC 2.1.1.64). Catalysed by 2-polyprenyl-6-hydroxyphenyl methylase / 3-demethylubiquinone-9 3-methyltransferase: ubiG.

## C5 isoprenoid biosynthesis, non-mevalonate pathway (module M00096, complete in this genome)
(1) D-Glyceraldehyde 3-phosphate + Pyruvate <=> 1-Deoxy-D-xylulose 5-phosphate. Pyruvate + D-Glyceraldehyde 3-phosphate <=> 1-Deoxy-D-xylulose 5-phosphate + CO2 (R05636, EC 2.2.1.7). Catalysed by 1-deoxy-D-xylulose-5-phosphate synthase: dxs-1 (Achr_33340).
(2) 1-Deoxy-D-xylulose 5-phosphate <=> 2-C-Methyl-D-erythritol 4-phosphate. 2-C-Methyl-D-erythritol 4-phosphate + NADP+ <=> 1-Deoxy-D-xylulose 5-phosphate + NADPH + H+ (R05688, EC 1.1.1.267). Catalysed by 1-deoxy-D-xylulose-5-phosphate reductoisomerase: dxr (Achr_11440).
(3) 2-C-Methyl-D-erythritol 4-phosphate <=> 4-(Cytidine 5'-diphospho)-2-C-methyl-D-erythritol. 2-C-Methyl-D-erythritol 4-phosphate + CTP <=> 4-(Cytidine 5'-diphospho)-2-C-methyl-D-erythritol + Diphosphate (R05633, EC 2.7.7.60). Catalysed by 2-C-methyl-D-erythritol 4-phosphate cytidylyltransferase: ispD (Achr_11600).
(4) 4-(Cytidine 5'-diphospho)-2-C-methyl-D-erythritol <=> 2-Phospho-4-(cytidine 5'-diphospho)-2-C-methyl-D-erythritol. 4-(Cytidine 5'-diphospho)-2-C-methyl-D-erythritol + ATP <=> 2-Phospho-4-(cytidine 5'-diphospho)-2-C-methyl-D-erythritol + ADP (R05634, EC 2.7.1.148). Catalysed by 4-diphosphocytidyl-2-C-methyl-D-erythritol kinase: ipk (Achr_8970).
(5) 2-Phospho-4-(cytidine 5'-diphospho)-2-C-methyl-D-erythritol <=> 2-C-Methyl-D-erythritol 2,4-cyclodiphosphate. 2-Phospho-4-(cytidine 5'-diphospho)-2-C-methyl-D-erythritol <=> 2-C-Methyl-D-erythritol 2,4-cyclodiphosphate + CMP (R05637, EC 4.6.1.12). Catalysed by 2-C-methyl-D-erythritol 2,4-cyclodiphosphate synthase: ispF (Achr_11630).
(6) 2-C-Methyl-D-erythritol 2,4-cyclodiphosphate <=> 1-Hydroxy-2-methyl-2-butenyl 4-diphosphate. 2-C-Methyl-D-erythritol 2,4-cyclodiphosphate + 2 Reduced ferredoxin <=> 1-Hydroxy-2-methyl-2-butenyl 4-diphosphate + H2O + 2 Oxidized ferredoxin (R08689, EC 1.17.7.1). Catalysed by (E)-4-hydroxy-3-methylbut-2-enyl-diphosphate synthase: ispG (Achr_10160). Alternatively: 1-Hydroxy-2-methyl-2-butenyl 4-diphosphate + H2O + Oxidized flavodoxin <=> 2-C-Methyl-D-erythritol 2,4-cyclodiphosphate + Reduced flavodoxin (R10859, EC 1.17.7.3). Catalysed by (E)-4-hydroxy-3-methylbut-2-enyl-diphosphate synthase: ispG.
(7) 1-Hydroxy-2-methyl-2-butenyl 4-diphosphate <=> Isopentenyl diphosphate. 1-Hydroxy-2-methyl-2-butenyl 4-diphosphate + 2 Reduced ferredoxin + 2 H+ <=> Isopentenyl diphosphate + 2 Oxidized ferredoxin + H2O (R05884, EC 1.17.7.4). Catalysed by 4-hydroxy-3-methylbut-2-en-1-yl diphosphate reductase: ispH (Achr_9720).
(8) Isopentenyl diphosphate <=> Dimethylallyl diphosphate (R01123, EC 5.3.3.2). Catalysed by isopentenyl-diphosphate Delta-isomerase: Achr_15300.

## Siroheme biosynthesis, glutamyl-tRNA => siroheme (module M00846, complete in this genome)
(1) L-Glutamyl-tRNA(Glu) <=> (S)-4-Amino-5-oxopentanoate. Reaction R04109 (hemA), as in step 2 of module M00121.
(2) (S)-4-Amino-5-oxopentanoate <=> 5-Aminolevulinate. Reaction R02272 (hemL), as in step 3 of module M00121.
(3) 5-Aminolevulinate <=> Porphobilinogen. Reaction R00036 (hemB), as in step 4 of module M00121.
(4) Porphobilinogen <=> Hydroxymethylbilane. Reaction R00084 (hemC), as in step 5 of module M00121.
(5) Hydroxymethylbilane <=> Uroporphyrinogen III. Reaction R03165 (hemD), as in step 6 of module M00121.
(6) Uroporphyrinogen III <=> Precorrin 2. 2 S-Adenosyl-L-methionine + Uroporphyrinogen III <=> 2 S-Adenosyl-L-homocysteine + Precorrin 2 (R03194, EC 2.1.1.107). Catalysed by uroporphyrin-III C-methyltransferase / precorrin-2 dehydrogenase / sirohydrochlorin ferrochelatase: cobA (Achr_19570); uroporphyrin-III C-methyltransferase: nasH (Achr_23220); uroporphyrin-III C-methyltransferase: Achr_36930.
(7) Precorrin 2 <=> Sirohydrochlorin. Precorrin 2 + NAD+ <=> Sirohydrochlorin + NADH + H+ (R03947, EC 1.3.1.76). Catalysed by uroporphyrin-III C-methyltransferase / precorrin-2 dehydrogenase / sirohydrochlorin ferrochelatase: cobA.
(8) Sirohydrochlorin <=> Siroheme. Siroheme + 2 H+ <=> Fe2+ + Sirohydrochlorin (R02864, EC 4.99.1.4). Catalysed by uroporphyrin-III C-methyltransferase / precorrin-2 dehydrogenase / sirohydrochlorin ferrochelatase: cobA.

## Shikimate pathway, phosphoenolpyruvate + erythrose-4P => chorismate (module M00022, complete in this genome)
(1) Phosphoenolpyruvate + D-Erythrose 4-phosphate <=> 2-Dehydro-3-deoxy-D-arabino-heptonate 7-phosphate. Phosphoenolpyruvate + D-Erythrose 4-phosphate + H2O <=> 2-Dehydro-3-deoxy-D-arabino-heptonate 7-phosphate + Orthophosphate (R01826, EC 2.5.1.54). Catalysed by 3-deoxy-7-phosphoheptulonate synthase: aroF (Achr_16080), Achr_18800, aroG (Achr_23420), Achr_27500.
(2) 2-Dehydro-3-deoxy-D-arabino-heptonate 7-phosphate <=> 3-Dehydroquinate. 2-Dehydro-3-deoxy-D-arabino-heptonate 7-phosphate <=> 3-Dehydroquinate + Orthophosphate (R03083, EC 4.2.3.4). Catalysed by 3-dehydroquinate synthase: aroB (Achr_6660).
(3) 3-Dehydroquinate <=> 3-Dehydroshikimate. 3-Dehydroquinate <=> 3-Dehydroshikimate + H2O (R03084, EC 4.2.1.10). Catalysed by 3-dehydroquinate dehydratase II: aroQ2 (Achr_12160), aroQ (Achr_34290).
(4) 3-Dehydroshikimate <=> Shikimate. Shikimate + NADP+ <=> 3-Dehydroshikimate + NADPH + H+ (R02413, EC 1.1.1.25). Catalysed by shikimate dehydrogenase: aroE (Achr_1020), Achr_25930.
(5) Shikimate <=> Shikimate 3-phosphate. ATP + Shikimate <=> ADP + Shikimate 3-phosphate (R02412, EC 2.7.1.71). Catalysed by shikimate kinase: aroK (Achr_6650).
(6) Shikimate 3-phosphate <=> 5-O-(1-Carboxyvinyl)-3-phosphoshikimate. Phosphoenolpyruvate + Shikimate 3-phosphate <=> Orthophosphate + 5-O-(1-Carboxyvinyl)-3-phosphoshikimate (R03460, EC 2.5.1.19). Catalysed by cyclohexadieny/prephenate dehydrogenase / 3-phosphoshikimate 1-carboxyvinyltransferase: aroA (Achr_26940).
(7) 5-O-(1-Carboxyvinyl)-3-phosphoshikimate <=> Chorismate. 5-O-(1-Carboxyvinyl)-3-phosphoshikimate <=> Chorismate + Orthophosphate (R01714, EC 4.2.3.5). Catalysed by chorismate synthase: aroC (Achr_22790).

## Tryptophan biosynthesis, chorismate => tryptophan (module M00023, complete in this genome)
(1) Chorismate <=> Anthranilate. Chorismate + Ammonia <=> Anthranilate + Pyruvate + H2O (R00985, EC 4.1.3.27). Catalysed by anthranilate synthase component I: trpE (Achr_4940); anthranilate synthase component II: trpGD (Achr_5380). Alternatively: Chorismate + L-Glutamine <=> Anthranilate + Pyruvate + L-Glutamate (R00986, EC 4.1.3.27). Catalysed by anthranilate synthase component I: trpE; anthranilate synthase component II: trpGD.
(2) Anthranilate <=> N-(5-Phospho-D-ribosyl)anthranilate. N-(5-Phospho-D-ribosyl)anthranilate + Diphosphate <=> Anthranilate + 5-Phospho-alpha-D-ribose 1-diphosphate (R01073, EC 2.4.2.18). Catalysed by anthranilate phosphoribosyltransferase: trpD (Achr_5390).
(3) N-(5-Phospho-D-ribosyl)anthranilate <=> 1-(2-Carboxyphenylamino)-1-deoxy-D-ribulose 5-phosphate (R03509, EC 5.3.1.24). Catalysed by phosphoribosylanthranilate isomerase: trpF (Achr_14170).
(4) 1-(2-Carboxyphenylamino)-1-deoxy-D-ribulose 5-phosphate <=> Indoleglycerol phosphate. 1-(2-Carboxyphenylamino)-1-deoxy-D-ribulose 5-phosphate <=> Indoleglycerol phosphate + CO2 + H2O (R03508, EC 4.1.1.48). Catalysed by indole-3-glycerol phosphate synthase: trpC (Achr_5400).
(5) Indoleglycerol phosphate <=> L-Tryptophan. L-Serine + Indoleglycerol phosphate <=> L-Tryptophan + D-Glyceraldehyde 3-phosphate + H2O (R02722, EC 4.2.1.20). Catalysed by tryptophan synthase alpha chain: trpA (Achr_2100); tryptophan synthase beta chain: trpB (Achr_2090).

## Glyoxylate cycle (module M00012, complete in this genome)
(1) Acetyl-CoA + Oxaloacetate <=> Citrate. Citrate + CoA <=> Acetyl-CoA + H2O + Oxaloacetate (R00351, EC 2.3.3.1, 2.3.3.5). Catalysed by citrate synthase: gltA (Achr_18030); 2-methylcitrate synthase: prpC (Achr_23320).
(2) Citrate <=> cis-Aconitate. Citrate <=> cis-Aconitate + H2O (R01325, EC 4.2.1.3). Catalysed by aconitate hydratase: acnA (Achr_24870); aconitate hydratase 2 / 2-methylisocitrate dehydratase: acnB (Achr_23090), acnB (Achr_2760).
(3) cis-Aconitate <=> Isocitrate. Isocitrate <=> cis-Aconitate + H2O (R01900, EC 4.2.1.3). Catalysed by aconitate hydratase: acnA; aconitate hydratase 2 / 2-methylisocitrate dehydratase: acnB.
(4) Isocitrate <=> Glyoxylate. Isocitrate <=> Succinate + Glyoxylate (R00479, EC 4.1.3.1). Catalysed by isocitrate/methylisocitrate lyase: Achr_19360.
(5) Acetyl-CoA + Glyoxylate <=> (S)-Malate. (S)-Malate + CoA <=> Acetyl-CoA + H2O + Glyoxylate (R00472, EC 2.3.3.9). Catalysed by malate synthase: glcB (Achr_5800).
(6) (S)-Malate <=> Oxaloacetate. (S)-Malate + NAD+ <=> Oxaloacetate + NADH + H+ (R00342, EC 1.1.1.37). Catalysed by malate dehydrogenase: mdh (Achr_f210).

## Threonine biosynthesis, aspartate => homoserine => threonine (module M00018, complete in this genome)
(1) L-Aspartate <=> 4-Phospho-L-aspartate. ATP + L-Aspartate <=> ADP + 4-Phospho-L-aspartate (R00480, EC 2.7.2.4). Catalysed by aspartate kinase: lysC (Achr_13920).
(2) 4-Phospho-L-aspartate <=> L-Aspartate 4-semialdehyde. L-Aspartate 4-semialdehyde + Orthophosphate + NADP+ <=> 4-Phospho-L-aspartate + NADPH + H+ (R02291, EC 1.2.1.11). Catalysed by aspartate-semialdehyde dehydrogenase: asd (Achr_14130), Achr_14140.
(3) L-Aspartate 4-semialdehyde <=> L-Homoserine. L-Homoserine + NAD+ <=> L-Aspartate 4-semialdehyde + NADH + H+ (R01773, EC 1.1.1.3). Catalysed by homoserine dehydrogenase: hom (Achr_10810). Alternatively: L-Homoserine + NADP+ <=> L-Aspartate 4-semialdehyde + NADPH + H+ (R01775, EC 1.1.1.3). Catalysed by homoserine dehydrogenase: hom.
(4) L-Homoserine <=> O-Phospho-L-homoserine. ATP + L-Homoserine <=> ADP + O-Phospho-L-homoserine (R01771, EC 2.7.1.39). Catalysed by homoserine kinase type II: thrB (Achr_670).
(5) O-Phospho-L-homoserine <=> L-Threonine. O-Phospho-L-homoserine + H2O <=> L-Threonine + Orthophosphate (R01466, EC 4.2.3.1). Catalysed by threonine synthase: thrC (Achr_10820).

## Lycopene biosynthesis, geranylgeranyl-PP => lycopene (module M00097, complete in this genome)
(1) Geranylgeranyl diphosphate <=> Prephytoene diphosphate. 2 Geranylgeranyl diphosphate <=> Diphosphate + Prephytoene diphosphate (R02065, EC 2.5.1.32). Catalysed by 15-cis-phytoene synthase: crtB (Achr_15270).
(2) Prephytoene diphosphate <=> 15-cis-Phytoene. Prephytoene diphosphate <=> Diphosphate + 15-cis-Phytoene (R04218, EC 2.5.1.32). Catalysed by 15-cis-phytoene synthase: crtB.
(3) 15-cis-Phytoene <=> 15,9'-dicis-Phytofluene. Reaction R09653. No gene is listed for this step.
(4) 15,9'-dicis-Phytofluene <=> 9,15,9'-tricis-zeta-Carotene. Reaction R09654. No gene is listed for this step.
(5) 9,15,9'-tricis-zeta-Carotene <=> 9,9'-dicis-zeta-Carotene. Reaction R09655. No gene is listed for this step.
(6) 9,9'-dicis-zeta-Carotene <=> 7,9,9'-tricis-Neurosporene. Reaction R09656. No gene is listed for this step.
(7) 7,9,9'-tricis-Neurosporene <=> 7,9,7',9'-tetracis-Lycopene. Reaction R09658. No gene is listed for this step.
(8) 7,9,7',9'-tetracis-Lycopene <=> Lycopene. Reaction R07512. No gene is listed for this step.
(9) From the product of step 2: 15-cis-Phytoene <=> all-trans-Phytofluene. 15-cis-Phytoene + Acceptor <=> all-trans-Phytofluene + Reduced acceptor (R09692, EC 1.3.99.28, 1.3.99.29, 1.3.99.31). Catalysed by phytoene desaturase: Achr_15280.
(10) all-trans-Phytofluene <=> all-trans-zeta-Carotene. all-trans-Phytofluene + Acceptor <=> all-trans-zeta-Carotene + Reduced acceptor (R04787, EC 1.3.99.28, 1.3.99.29, 1.3.99.31). Catalysed by phytoene desaturase: Achr_15280.
(11) all-trans-zeta-Carotene <=> all-trans-Neurosporene. all-trans-zeta-Carotene + Reduced acceptor + Oxygen <=> all-trans-Neurosporene + 2 H2O + Acceptor (R04798, EC 1.3.99.26, 1.3.99.28, 1.3.99.31). Catalysed by phytoene desaturase: Achr_15280.
(12) all-trans-Neurosporene <=> Lycopene. all-trans-Neurosporene + Reduced acceptor + Oxygen <=> Lycopene + Acceptor + 2 H2O (R04800, EC 1.3.99.26, 1.3.99.31). Catalysed by phytoene desaturase: Achr_15280.

## Pantothenate biosynthesis, valine/L-aspartate => pantothenate (module M00119, complete in this genome)
(1) L-Valine <=> 3-Methyl-2-oxobutanoic acid. Reaction R01214 (ilvE), as in step 5 of module M00019.
(2) 3-Methyl-2-oxobutanoic acid <=> 2-Dehydropantoate. 5,10-Methylenetetrahydrofolate + 3-Methyl-2-oxobutanoic acid + H2O <=> Tetrahydrofolate + 2-Dehydropantoate (R01226, EC 2.1.2.11). Catalysed by 3-methyl-2-oxobutanoate hydroxymethyltransferase: panB (Achr_7950).
(3) 2-Dehydropantoate <=> (R)-Pantoate. (R)-Pantoate + NADP+ <=> 2-Dehydropantoate + NADPH + H+ (R02472, EC 1.1.1.169). Catalysed by 2-dehydropantoate 2-reductase: apbA (Achr_29260), Achr_6310.
(4) New starting compound: L-Aspartate <=> beta-Alanine. L-Aspartate <=> beta-Alanine + CO2 (R00489, EC 4.1.1.11). Catalysed by aspartate 1-decarboxylase: panD (Achr_7930).
(5) (R)-Pantoate + beta-Alanine <=> Pantothenate. ATP + (R)-Pantoate + beta-Alanine <=> AMP + Diphosphate + Pantothenate (R02473, EC 6.3.2.1). Catalysed by pantoate--beta-alanine ligase: panC (Achr_7940).

## Leucine biosynthesis, 2-oxoisovalerate => 2-oxoisocaproate (module M00432, complete in this genome)
(1) 3-Methyl-2-oxobutanoic acid + Acetyl-CoA <=> alpha-Isopropylmalate. alpha-Isopropylmalate + CoA <=> Acetyl-CoA + 3-Methyl-2-oxobutanoic acid + H2O (R01213, EC 2.3.3.13). Catalysed by 2-isopropylmalate synthase: leuA (Achr_10290), leuA (Achr_8290).
(2) alpha-Isopropylmalate <=> (2R,3S)-3-Isopropylmalate. alpha-Isopropylmalate <=> 2-Isopropylmaleate + H2O (R03968, EC 4.2.1.33). Catalysed by 3-isopropylmalate/(R)-2-methylmalate dehydratase large subunit: leuC (Achr_14100); 3-isopropylmalate/(R)-2-methylmalate dehydratase small subunit: leuD (Achr_14110). Then: (2R,3S)-3-Isopropylmalate <=> 2-Isopropylmaleate + H2O (R04001, EC 4.2.1.33). Catalysed by 3-isopropylmalate/(R)-2-methylmalate dehydratase large subunit: leuC; 3-isopropylmalate/(R)-2-methylmalate dehydratase small subunit: leuD.
(3) (2R,3S)-3-Isopropylmalate => 4-Methyl-2-oxopentanoate. (2R,3S)-3-Isopropylmalate + NAD+ <=> (2S)-2-Isopropyl-3-oxosuccinate + NADH + H+ (R04426, EC 1.1.1.85). Catalysed by 3-isopropylmalate dehydrogenase: leuB (Achr_14120). Then: 4-Methyl-2-oxopentanoate + CO2 <=> (2S)-2-Isopropyl-3-oxosuccinate (R01652). Non-enzymatic.

## dTDP-L-Rha biosynthesis, Glc-1P => dTDP-L-Rha (module M00793, complete in this genome)
(1) D-Glucose 1-phosphate <=> dTDP-glucose. dTTP + D-Glucose 1-phosphate <=> Diphosphate + dTDP-glucose (R02328, EC 2.7.7.24). Catalysed by glucose-1-phosphate thymidylyltransferase: rmlA1 (Achr_26690); UDP-N-acetylglucosamine diphosphorylase / glucose-1-phosphate thymidylyltransferase / UDP-N-acetylgalactosamine diphosphorylase / glucosamine-1-phosphate N-acetyltransferase / galactosamine-1-phosphate N-acetyltransferase: Achr_39830.
(2) dTDP-glucose <=> dTDP-4-oxo-6-deoxy-D-glucose. dTDP-glucose <=> dTDP-4-oxo-6-deoxy-D-glucose + H2O (R06513, EC 4.2.1.46). Catalysed by dTDP-glucose 4,6-dehydratase: Achr_26670.
(3) dTDP-4-oxo-6-deoxy-D-glucose <=> dTDP-4-dehydro-beta-L-rhamnose (R06514, EC 5.1.3.13). Catalysed by dTDP-4-dehydrorhamnose 3,5-epimerase: Achr_26700.
(4) dTDP-4-dehydro-beta-L-rhamnose <=> dTDP-L-rhamnose. dTDP-L-rhamnose + NADP+ <=> dTDP-4-dehydro-beta-L-rhamnose + NADPH + H+ (R02777, EC 1.1.1.133). Catalysed by dTDP-4-dehydrorhamnose reductase: Achr_26680, Achr_34740.

## Zeaxanthin biosynthesis, lycopene => beta-carotene => zeaxanthin (module M01045, complete in this genome)
(1) Lycopene <=> gamma-Carotene (R05341, EC 5.5.1.19). Catalysed by lycopene beta-cyclase: crtY (Achr_15290).
(2) gamma-Carotene <=> beta-Carotene (R03824, EC 5.5.1.19). Catalysed by lycopene beta-cyclase: crtY.
